v4.1.2 (Halion1/dFBA-Y.lipo): Biosynthesis of secondary metabolites (part 2 of 4)
Organism: Yarrowia lipolytica
401 reactions and 246 genes.

103. argininosuccinate synthase, EC 6.3.4.5
   ATP + L-aspartate + L-citrulline ⇌ (N(omega)-L-arginino)succinic acid + AMP + diphosphate + H+  (cytoplasm)
   Evidence: PMID 35347
   Note: Identified by MENECO to produce biomass components

104. ornithine decarboxylase, EC 4.1.1.17
   H+ + ornithine → carbon dioxide + putrescine  (cytoplasm)
   Genes: YALI0B11330g
   Note: Reaction included due to bidirectional BLAST with S. cerevisiae gene, added by getModelFromHomology

105. histidinol-phosphatase, EC 3.1.3.15
   H2O + L-histidinol phosphate → phosphate + L-histidinol  (cytoplasm)
   Genes: YALI0E05049g
   Note: Identified by MENECO to produce biomass components

106. histidinol dehydrogenase, EC 1.1.1.23, 3.5.4.19, 3.6.1.31
   H2O + 2 NAD + L-histidinol → 3 H+ + L-histidine + 2 NADH  (cytoplasm)
   Genes: YALI0A15950g
   Note: Reaction included due to bidirectional BLAST with S. cerevisiae gene, added by getModelFromHomology

107. L-aminoadipate-semialdehyde dehydrogenase (NADPH), EC 1.2.1.31, 1.2.1.95, 2.7.8.7
   ATP + H+ + L-2-aminoadipate + NADPH → AMP + diphosphate + L-allysine + NADP(+)  (cytoplasm)
   Genes: YALI0E06457g and YALI0E09306g
   Evidence: PMID 3928261
   Note: Reaction included due to orthology with S. cerevisiae gene, added by getModelFromHomology

108. shikimate kinase, EC 1.1.1.25, 2.5.1.19, 2.7.1.71, 4.2.1.10, 4.2.3.4
   ATP + shikimate → 3-phosphoshikimic acid + ADP + H+  (cytoplasm)
   Genes: YALI0F12639g
   Evidence: PMID 6355828
   Note: Reaction included due to orthology and bidirectional BLAST with S. cerevisiae gene, added by getModelFromHomology

109. transaldolase, EC 2.2.1.2
   glyceraldehyde 3-phosphate + sedoheptulose 7-phosphate ⇌ D-erythrose 4-phosphate + D-fructose 6-phosphate  (cytoplasm)
   Genes: YALI0F15587g
   Evidence: PMID 8300619
   Note: Reaction included due to orthology and bidirectional BLAST with S. cerevisiae gene, added by getModelFromHomology

110. transketolase 2, EC 2.2.1.1
   D-erythrose 4-phosphate + D-xylulose 5-phosphate ⇌ D-fructose 6-phosphate + glyceraldehyde 3-phosphate  (cytoplasm)
   Genes: YALI0E06479g
   Note: Reaction included due to orthology and bidirectional BLAST with S. cerevisiae gene, added by getModelFromHomology

111. glucose-6-phosphate isomerase, EC 5.3.1.9
   D-glucose 6-phosphate ⇌ D-fructose 6-phosphate  (cytoplasm)
   Genes: YALI0F07711g
   Evidence: PMID 8435847
   Note: Reaction included due to orthology and bidirectional BLAST with S. cerevisiae gene, added by getModelFromHomology

112. mannose-6-phosphate isomerase, EC 5.3.1.8
   D-mannose 6-phosphate ⇌ D-fructose 6-phosphate  (cytoplasm)
   Genes: YALI0B18348g
   Note: Reaction included due to orthology and bidirectional BLAST with S. cerevisiae gene, added by getModelFromHomology

113. phosphofructokinase, EC 2.7.1.11
   ATP + D-fructose 6-phosphate → ADP + D-fructose 1,6-bisphosphate + H+  (cytoplasm)
   Genes: YALI0D16357g and YALI0D16357g
   Evidence: PMID 3007939
   Note: Reaction included due to bidirectional BLAST with S. cerevisiae gene, added by getModelFromHomology

114. fructose-bisphosphatase, EC 3.1.3.11
   D-fructose 1,6-bisphosphate + H2O → D-fructose 6-phosphate + phosphate  (cytoplasm)
   Genes: YALI0A15972g
   Note: Reaction included due to orthology and bidirectional BLAST with S. cerevisiae gene, added by getModelFromHomology

115. glyceraldehyde-3-phosphate dehydrogenase, EC 1.2.1.12
   glyceraldehyde 3-phosphate + NAD + phosphate ⇌ 1,3-bisphospho-D-glycerate + H+ + NADH  (cytoplasm)
   Genes: YALI0C06369g
   Evidence: PMID 3905788
   Note: Reaction included due to orthology and bidirectional BLAST with S. cerevisiae gene, added by getModelFromHomology

116. diphosphoglyceromutase, EC 5.4.2.11
   1,3-bisphospho-D-glycerate ⇌ 2,3-bisphospho-D-glyceric acid + H+  (cytoplasm)
   Genes: YALI0B02728g
   Evidence: PMID 6313356
   Note: Reaction included due to orthology and bidirectional BLAST with S. cerevisiae gene, added by getModelFromHomology

117. phosphoglycerate kinase, EC 2.7.2.3
   1,3-bisphospho-D-glycerate + ADP ⇌ 3-phosphoglycerate + ATP  (cytoplasm)
   Genes: YALI0D12400g
   Evidence: PMID 6347186
   Note: Reaction included due to bidirectional BLAST with S. cerevisiae gene, added by getModelFromHomology

118. phosphoglycerate mutase, EC 5.4.2.11
   3-phosphoglycerate ⇌ 2-phospho-D-glyceric acid  (cytoplasm)
   Genes: YALI0B02728g
   Evidence: PMID 3033435
   Note: Reaction included due to orthology and bidirectional BLAST with S. cerevisiae gene, added by getModelFromHomology

119. transketolase 1, EC 2.2.1.1
   D-xylulose 5-phosphate + ribose-5-phosphate ⇌ glyceraldehyde 3-phosphate + sedoheptulose 7-phosphate  (cytoplasm)
   Genes: YALI0E06479g
   Evidence: PMID 8268320
   Note: Reaction included due to orthology and bidirectional BLAST with S. cerevisiae gene, added by getModelFromHomology

120. triose-phosphate isomerase, EC 5.3.1.1
   dihydroxyacetone phosphate ⇌ glyceraldehyde 3-phosphate  (cytoplasm)
   Genes: YALI0F05214g
   Evidence: PMID 6759603
   Note: Reaction included due to orthology and bidirectional BLAST with S. cerevisiae gene, added by getModelFromHomology

121. phosphofructokinase (s7p), EC 2.7.1.11
   ATP + sedoheptulose 7-phosphate → ADP + H+ + sedoheptulose 1,7-bisphosphate  (cytoplasm)
   Genes: YALI0D16357g and YALI0D16357g
   Note: Reaction included due to bidirectional BLAST with S. cerevisiae gene, added by getModelFromHomology

122. sedoheptulose bisphosphatase, EC 3.1.3.37
   sedoheptulose 1,7-bisphosphate → phosphate + sedoheptulose 7-phosphate  (cytoplasm)
   Genes: YALI0D09229g
   Evidence: PMID 21663798, 22672422
   Note: Reaction included due to orthology and bidirectional BLAST with S. cerevisiae gene, added by getModelFromHomology

123. ATP phosphoribosyltransferase, EC 2.4.2.17
   ATP + PRPP → diphosphate + 5-phosphoribosyl-ATP  (cytoplasm)
   Genes: YALI0C05170g
   Note: Reaction included due to bidirectional BLAST with S. cerevisiae gene, added by getModelFromHomology

124. phosphoribosyl-ATP pyrophosphatase, EC 1.1.1.23, 3.5.4.19, 3.6.1.31
   H2O + 5-phosphoribosyl-ATP → diphosphate + H+ + 1-(5-phosphoribosyl)-5'-AMP  (cytoplasm)
   Genes: YALI0A15950g
   Note: Reaction included due to bidirectional BLAST with S. cerevisiae gene, added by getModelFromHomology

125. phosphoribosyl-AMP cyclohydrolase, EC 1.1.1.23, 3.5.4.19, 3.6.1.31
   H2O + 1-(5-phosphoribosyl)-5'-AMP → 1-(5-phospho-D-ribosyl)-5-[(5-phospho-D-ribosylamino)methylideneamino]imidazole-4-carboxamide  (cytoplasm)
   Genes: YALI0A15950g
   Evidence: PMID 7049842
   Note: Reaction included due to bidirectional BLAST with S. cerevisiae gene, added by getModelFromHomology

126. 1-(5-phosphoribosyl)-5-[(5-phosphoribosylamino)methylideneamino)imidazole-4-carboxamide isomerase, EC 5.3.1.16
   1-(5-phospho-D-ribosyl)-5-[(5-phospho-D-ribosylamino)methylideneamino]imidazole-4-carboxamide → 5-[(5-phospho-1-deoxy-D-ribulos-1-ylamino)methylideneamino]-1-(5-phospho-D-ribosyl)imidazole-4-carboxamide  (cytoplasm)
   Genes: YALI0F05192g
   Note: Reaction included due to orthology and bidirectional BLAST with S. cerevisiae gene, added by getModelFromHomology

127. Imidazole-glycerol-3-phosphate synthase, EC 2.4.2.-, 4.1.3.-
   5-[(5-phospho-1-deoxy-D-ribulos-1-ylamino)methylideneamino]-1-(5-phospho-D-ribosyl)imidazole-4-carboxamide + L-glutamine → AICAR + D-erythro-1-(imidazol-4-yl)glycerol 3-phosphate + H+ + L-glutamate  (cytoplasm)
   Genes: YALI0C07128g
   Note: Reaction included due to orthology and bidirectional BLAST with S. cerevisiae gene, added by getModelFromHomology

128. imidazoleglycerol-phosphate dehydratase, EC 4.2.1.19
   D-erythro-1-(imidazol-4-yl)glycerol 3-phosphate → 3-(imidazol-4-yl)-2-oxopropyl dihydrogen phosphate + H2O  (cytoplasm)
   Genes: YALI0E33957g
   Note: Reaction included due to orthology and bidirectional BLAST with S. cerevisiae gene, added by getModelFromHomology

129. guanine phosphoribosyltransferase, EC 2.4.2.8
   guanine + PRPP → diphosphate + GMP  (cytoplasm)
   Genes: YALI0E16753g
   Note: Reaction included due to orthology and bidirectional BLAST with S. cerevisiae gene, added by getModelFromHomology

130. hypoxanthine phosphoribosyltransferase (Hypoxanthine), EC 2.4.2.8
   hypoxanthine + PRPP → diphosphate + IMP  (cytoplasm)
   Genes: YALI0E16753g
   Note: Reaction included due to orthology and bidirectional BLAST with S. cerevisiae gene, added by getModelFromHomology

131. phosphoribosylpyrophosphate amidotransferase, EC 2.4.2.14
   H2O + L-glutamine + PRPP → 5-phosphoribosylamine + diphosphate + L-glutamate  (cytoplasm)
   Genes: YALI0B15304g
   Note: Reaction included due to orthology and bidirectional BLAST with S. cerevisiae gene, added by getModelFromHomology

132. ribulose 5-phosphate 3-epimerase, EC 5.1.3.1
   D-ribulose 5-phosphate ⇌ D-xylulose 5-phosphate  (cytoplasm)
   Genes: YALI0C11880g
   Evidence: PMID 9032985
   Note: Reaction included due to orthology and bidirectional BLAST with S. cerevisiae gene, added by getModelFromHomology

133. isopentenyl-diphosphate D-isomerase, EC 5.3.3.2
   isopentenyl diphosphate ⇌ prenyl diphosphate  (cytoplasm)
   Genes: YALI0F04015g
   Note: Reaction included due to orthology and bidirectional BLAST with S. cerevisiae gene, added by getModelFromHomology

134. mevalonate kinase (ctp), EC 2.7.1.36
   (R)-mevalonate + CTP → (R)-5-phosphomevalonic acid + CDP + H+  (cytoplasm)
   Genes: YALI0B16038g
   Note: Reaction included due to orthology with S. cerevisiae gene, added by getModelFromHomology

135. nucleoside diphosphate kinase, EC 2.7.4.6
   ATP + CDP → ADP + CTP  (cytoplasm)
   Genes: YALI0F09229g
   Note: Reaction included due to orthology with S. cerevisiae gene, added by getModelFromHomology

136. mevalonate kinase (gtp), EC 2.7.1.36
   (R)-mevalonate + GTP → (R)-5-phosphomevalonic acid + GDP + H+  (cytoplasm)
   Genes: YALI0B16038g
   Note: Reaction included due to orthology with S. cerevisiae gene, added by getModelFromHomology

137. mevalonate kinase (UTP), EC 2.7.1.36
   (R)-mevalonate + UTP → (R)-5-phosphomevalonic acid + H+ + UDP  (cytoplasm)
   Genes: YALI0B16038g
   Note: Reaction included due to orthology with S. cerevisiae gene, added by getModelFromHomology

138. acetyl-CoA carboxylase, reaction, EC 6.3.4.14
   acetyl-CoA + ATP + bicarbonate → ADP + H+ + malonyl-CoA + phosphate  (cytoplasm)
   Genes: YALI0E30591g and YALI0C11407g
   Note: Reaction included due to orthology and bidirectional BLAST with S. cerevisiae gene, added by getModelFromHomology

139. malate synthase, EC 2.3.3.9
   acetyl-CoA + glyoxylate + H2O → (S)-malate + coenzyme A + H+  (cytoplasm)
   Genes: YALI0D19140g or YALI0E15708g

140. 2-deoxy-D-arabino-heptulosonate 7-phosphate synthetase, EC 2.5.1.54
   D-erythrose 4-phosphate + H2O + phosphoenolpyruvate → 7-phospho-2-dehydro-3-deoxy-D-arabino-heptonic acid + phosphate  (mitochondrion)
   Genes: YALI0B20020g or YALI0C06952g

141. 2-hexaprenyl-6-methoxyphenol monooxygenase, EC 1.14.13.-, 2.1.1.114, 2.1.1.201, 2.1.1.64, 2.7.-.-
   2-hexaprenyl-6-methoxyphenol + oxygen → 2-hexaprenyl-6-methoxy-1,4-benzoquinone + H2O  (mitochondrion)
   Genes: YALI0F27247g and YALI0B15664g and YALI0A09042g and YALI0F27313g and YALI0C18205g and YALI0B15884g and YALI0E15224g
   Evidence: PMID 15792955
   Note: Reaction included due to orthology and bidirectional BLAST with S. cerevisiae gene, added by getModelFromHomology, manual curated grRules

142. 2-hexaprenyl-6-methoxy-1,4-benzoquinone methyltransferase, EC 1.14.13.-, 2.1.1.114, 2.1.1.201, 2.1.1.64, 2.7.-.-
   2-hexaprenyl-6-methoxy-1,4-benzoquinone + S-adenosyl-L-methionine → 2-hexaprenyl-6-methoxy-3-methyl-1,4-benzoquinone + H+ + S-adenosyl-L-homocysteine  (mitochondrion)
   Genes: YALI0F27247g and YALI0B15664g and YALI0A09042g and YALI0F27313g and YALI0C18205g and YALI0B15884g and YALI0E15224g
   Evidence: PMID 15792955
   Note: Reaction included due to orthology and bidirectional BLAST with S. cerevisiae gene, added by getModelFromHomology, manual curated grRules

143. quinone oxidoreductase, EC 1.14.13.-, 2.1.1.114, 2.1.1.201, 2.1.1.64, 2.7.-.-
   2-hexaprenyl-6-methoxy-3-methyl-1,4-benzoquinone + H+ + NADH + oxygen → 2-hexaprenyl-5-hydroxy-6-methoxy-3-methyl-1,4-benzoquinone + H2O + NAD  (mitochondrion)
   Genes: YALI0F27247g and YALI0B15664g and YALI0A09042g and YALI0F27313g and YALI0C18205g and YALI0B15884g and YALI0E15224g
   Note: Reaction included due to orthology and bidirectional BLAST with S. cerevisiae gene, added by getModelFromHomology, manual curated grRules

144. hexaprenyldihydroxybenzoate methyltransferase, EC 1.14.13.-, 2.1.1.114, 2.1.1.201, 2.1.1.64, 2.7.-.-
   2-hexaprenyl-5-hydroxy-6-methoxy-3-methyl-1,4-benzoquinone + H+ + S-adenosyl-L-methionine → S-adenosyl-L-homocysteine + ubiquinol-6  (mitochondrion)
   Genes: YALI0F27247g and YALI0B15664g and YALI0A09042g and YALI0F27313g and YALI0C18205g and YALI0B15884g and YALI0E15224g
   Note: Reaction included due to orthology and bidirectional BLAST with S. cerevisiae gene, added by getModelFromHomology, manual curated grRules

145. 2-oxo-4-methyl-3-carboxypentanoate decarboxylation, EC 2.6.1.42
   (2S)-2-isopropyl-3-oxosuccinate + H+ → 4-methyl-2-oxopentanoate + carbon dioxide  (mitochondrion)
   Genes: YALI0D01265g
   Note: Reaction included due to orthology and bidirectional BLAST with S. cerevisiae gene, added by getModelFromHomology

146. leucine transaminase, EC 2.6.1.42
   2-oxoglutarate + L-leucine ⇌ 4-methyl-2-oxopentanoate + L-glutamate  (mitochondrion)
   Genes: YALI0D01265g
   Evidence: PMID 8798704
   Note: Reaction included due to orthology and bidirectional BLAST with S. cerevisiae gene, added by getModelFromHomology

147. acteylornithine transaminase, EC 2.6.1.11
   2-acetamido-5-oxopentanoate + L-glutamate → 2-oxoglutarate + N(2)-acetyl-L-ornithine  (mitochondrion)
   Genes: YALI0D22847g
   Note: Reaction included due to orthology and bidirectional BLAST with S. cerevisiae gene, added by getModelFromHomology

148. isoleucine transaminase, EC 2.6.1.42
   2-oxoglutarate + L-isoleucine ⇌ (S)-3-methyl-2-oxopentanoate + L-glutamate  (mitochondrion)
   Genes: YALI0D01265g
   Evidence: PMID 8798704
   Note: Reaction included due to orthology and bidirectional BLAST with S. cerevisiae gene, added by getModelFromHomology

149. aspartate transaminase, EC 2.6.1.1
   L-glutamate + oxaloacetate → 2-oxoglutarate + L-aspartate  (mitochondrion)
   Genes: YALI0B02178g or YALI0F29337g
   Evidence: PMID 1482685
   Note: Reaction included due to orthology with S. cerevisiae gene

150. L-erythro-4-hydroxyglutamate:2-oxoglutarate aminotransferase, EC 2.6.1.1
   2-oxoglutarate + erythro-4-hydroxy-L-glutamic acid → L-glutamate + 4-hydroxy-2-oxoglutarate  (mitochondrion)
   Genes: YALI0B02178g or YALI0F29337g
   Note: Reaction included due to orthology with S. cerevisiae gene

151. glutamyl-tRNA synthetase, EC 6.1.1.17
   ATP + L-glutamate + tRNA(Glu), mitchondrial → AMP + diphosphate + Glu-tRNA(Glu)  (mitochondrion)
   Genes: YALI0E17919g
   Evidence: PMID 7607232
   Note: Reaction included due to orthology and bidirectional BLAST with S. cerevisiae gene, added by getModelFromHomology

152. N-acteylglutamate synthase, EC 2.3.1.1, 2.3.1.35
   acetyl-CoA + L-glutamate → coenzyme A + H+ + N-acetyl-L-glutamate  (mitochondrion)
   Genes: YALI0E13057g
   Note: Reaction included due to bidirectional BLAST with S. cerevisiae gene, added by getModelFromHomology

153. acetylglutamate kinase, EC 1.2.1.38, 2.7.2.8
   ATP + N-acetyl-L-glutamate → ADP + N-acetyl-L-gamma-glutamyl phosphate  (mitochondrion)
   Genes: YALI0B17666g
   Note: Reaction included due to orthology and bidirectional BLAST with S. cerevisiae gene, added by getModelFromHomology

154. N-acetyl-g-glutamyl-phosphate reductase, EC 1.2.1.38, 2.7.2.8
   H+ + N-acetyl-L-gamma-glutamyl phosphate + NADPH → 2-acetamido-5-oxopentanoate + NADP(+) + phosphate  (mitochondrion)
   Genes: YALI0B17666g
   Note: Reaction included due to orthology and bidirectional BLAST with S. cerevisiae gene, added by getModelFromHomology

155. aldehyde dehydrogenase (acetylaldehyde, NADP), EC 1.2.1.5
   acetaldehyde + H2O + NADP(+) → acetate + 2 H+ + NADPH  (mitochondrion)
   Genes: YALI0C03025g or YALI0D07942g or YALI0E00264g or YALI0F04444g
   Evidence: PMID 15256563
   Note: Reaction included due to orthology with S. cerevisiae gene, added by getModelFromHomology

156. acetyl-CoA synthetase, EC 6.2.1.1
   acetate + ATP + coenzyme A → acetyl-CoA + AMP + diphosphate  (mitochondrion)
   Genes: YALI0F05962g
   Note: Reaction included due to bidirectional BLAST with S. cerevisiae gene, added by getModelFromHomology

157. 2-isopropylmalate synthase, EC 2.3.3.13
   3-methyl-2-oxobutanoate + acetyl-CoA + H2O → coenzyme A + H+ + 2-isopropylmalate  (mitochondrion)
   Genes: YALI0B07447g
   Evidence: PMID 6090272
   Note: Reaction included due to bidirectional BLAST with S. cerevisiae gene, added by getModelFromHomology

158. acetyl-CoA C-acetyltransferase, EC 2.3.1.9
   2 acetyl-CoA → acetoacetyl-CoA + coenzyme A  (mitochondrion)
   Genes: YALI0B08536g or YALI0E11099g

159. hydroxymethylglutaryl CoA synthase, EC 2.3.3.10
   acetoacetyl-CoA + acetyl-CoA + H2O → 3-hydroxy-3-methylglutaryl-CoA + coenzyme A + H+  (mitochondrion)
   Genes: YALI0F30481g
   Note: Reaction included due to orthology and bidirectional BLAST with S. cerevisiae gene, added by getModelFromHomology

160. acetyl-Coa carboxylase, EC 6.3.4.14, 6.4.1.2
   acetyl-CoA + ATP + bicarbonate → ADP + H+ + phosphate + malonyl-CoA  (mitochondrion)
   Genes: YALI0C11407g
   Evidence: PMID 14761959
   Note: Reaction included due to bidirectional BLAST with S. cerevisiae gene, added by getModelFromHomology

161. citrate synthase, EC 2.3.3.1
   acetyl-CoA + H2O + oxaloacetate → citrate + coenzyme A + H+  (mitochondrion)
   Genes: YALI0E00638g or YALI0E02684g
   Evidence: PMID 9140965
   Note: Reaction included due to orthology and bidirectional BLAST with S. cerevisiae gene, added by getModelFromHomology

162. citrate to cis-aconitate(3-), EC 4.2.1.3
   citrate ⇌ cis-aconitate + H2O  (mitochondrion)
   Genes: YALI0D09361g or YALI0E14949g
   Evidence: PMID 21623372

163. cis-aconitate(3-) to isocitrate, EC 4.2.1.3
   cis-aconitate + H2O ⇌ isocitrate  (mitochondrion)
   Genes: YALI0D09361g or YALI0E14949g
   Evidence: PMID 21623372

164. isocitrate dehydrogenase (NAD+), EC 1.1.1.41
   isocitrate + NAD → 2-oxoglutarate + carbon dioxide + NADH  (mitochondrion)
   Genes: YALI0D06303g or (YALI0E05137g and YALI0D06303g) or YALI0E05137g
   Evidence: PMID 1644826

165. oxoglutarate dehydrogenase (lipoamide), EC 1.2.4.2, 1.8.1.4, 2.3.1.61
   2-oxoglutarate + H+ + lipoamide → carbon dioxide + S(8)-succinyldihydrolipoamide  (mitochondrion)
   Genes: YALI0E16929g and YALI0D20768g and YALI0E33517g
   Evidence: PMID 10224250
   Note: Reaction included due to bidirectional BLAST with S. cerevisiae gene, added by getModelFromHomology

166. oxoglutarate dehydrogenase (dihydrolipoamide S-succinyltransferase), EC 1.2.4.2, 1.8.1.4, 2.3.1.61
   coenzyme A + S(8)-succinyldihydrolipoamide → dihydrolipoamide + succinyl-CoA  (mitochondrion)
   Genes: YALI0E16929g and YALI0D20768g and YALI0E33517g
   Evidence: PMID 2178788
   Note: Reaction included due to bidirectional BLAST with S. cerevisiae gene, added by getModelFromHomology

167. glycine-cleavage complex (lipoamide), EC 1.2.4.2, 1.4.4.2, 1.8.1.4, 2.1.2.10, 2.3.1.61
   dihydrolipoamide + NAD → H+ + lipoamide + NADH  (mitochondrion)
   Genes: YALI0E00242g and YALI0F02849g and YALI0D20768g and YALI0A09856g
   Note: Reaction included due to orthology and bidirectional BLAST with S. cerevisiae gene, added by getModelFromHomology, manual curated grRules

168. glycine-cleavage complex (lipoamide), EC 1.4.4.2, 1.8.1.4, 2.1.2.10
   H+ + L-glycine + lipoamide → carbon dioxide + S(8)-aminomethyldihydrolipoamide  (mitochondrion)
   Genes: YALI0E00242g and YALI0F02849g and YALI0D20768g and YALI0A09856g
   Note: Reaction included due to orthology and bidirectional BLAST with S. cerevisiae gene, added by getModelFromHomology, manual curated grRules

169. glycine-cleavage system (lipoamide), EC 1.4.4.2, 1.8.1.4, 2.1.2.10
   S(8)-aminomethyldihydrolipoamide + THF → 5,10-methylenetetrahydrofolate + ammonium + dihydrolipoamide  (mitochondrion)
   Genes: YALI0E00242g and YALI0F02849g and YALI0D20768g and YALI0A09856g
   Note: Reaction included due to orthology and bidirectional BLAST with S. cerevisiae gene, added by getModelFromHomology, manual curated grRules

170. 3-methyl-2-oxobutanoate hydroxymethyltransferase, EC 2.1.2.11
   3-methyl-2-oxobutanoate + 5,10-methylenetetrahydrofolate + H2O → 2-dehydropantoate + THF  (mitochondrion)
   Genes: YALI0B18898g
   Note: Reaction included due to orthology and bidirectional BLAST with S. cerevisiae gene, added by getModelFromHomology

171. glycine cleavage system, EC 1.4.4.2, 1.8.1.4, 2.1.2.10
   L-glycine + NAD + THF → 5,10-methylenetetrahydrofolate + ammonium + carbon dioxide + NADH  (mitochondrion)
   Genes: YALI0E00242g and YALI0F02849g and YALI0D20768g and YALI0A09856g
   Note: Reaction included due to orthology and bidirectional BLAST with S. cerevisiae gene, added by getModelFromHomology, manual curated grRules

172. glycine hydroxymethyltransferase, EC 2.1.2.1
   L-serine + THF ⇌ 5,10-methylenetetrahydrofolate + H2O + L-glycine  (mitochondrion)
   Genes: YALI0D22484g or YALI0E16346g
   Evidence: PMID 22672422, 8852837

173. 5-aminolevulinate synthase, EC 2.3.1.37
   H+ + L-glycine + succinyl-CoA → 5-aminolevulinate + carbon dioxide + coenzyme A  (mitochondrion)
   Genes: YALI0C06083g
   Note: Reaction included due to orthology and bidirectional BLAST with S. cerevisiae gene, added by getModelFromHomology

174. glycine-cleavage complex (lipoylprotein), EC 1.4.4.2, 1.8.1.4, 2.1.2.10
   H+ + L-glycine + lipoylprotein → carbon dioxide + S(8)-aminomethyldihydrolipoylprotein  (mitochondrion)
   Genes: YALI0E00242g and YALI0F02849g and YALI0D20768g and YALI0A09856g
   Note: Reaction included due to orthology and bidirectional BLAST with S. cerevisiae gene, added by getModelFromHomology, manual curated grRules

175. glycine-cleavage complex (lipoylprotein), EC 1.4.4.2, 1.8.1.4, 2.1.2.10
   S(8)-aminomethyldihydrolipoylprotein + THF → 5,10-methylenetetrahydrofolate + ammonium + dihydrolipoylprotein  (mitochondrion)
   Genes: YALI0E00242g and YALI0F02849g and YALI0D20768g and YALI0A09856g
   Note: Reaction included due to orthology and bidirectional BLAST with S. cerevisiae gene, added by getModelFromHomology, manual curated grRules

176. glycine-cleavage complex (lipoylprotein), EC 1.4.4.2, 1.8.1.4, 2.1.2.10
   dihydrolipoylprotein + NAD → H+ + lipoylprotein + NADH  (mitochondrion)
   Genes: YALI0E00242g and YALI0F02849g and YALI0D20768g and YALI0A09856g
   Note: Reaction included due to orthology and bidirectional BLAST with S. cerevisiae gene, added by getModelFromHomology, manual curated grRules

177. succinate-CoA ligase (ADP-forming), EC 6.2.1.5
   ADP + phosphate + succinyl-CoA → ATP + coenzyme A + succinate  (mitochondrion)
   Genes: YALI0D04741g and YALI0E24013g
   Evidence: PMID 9874242
   Note: Reaction included due to orthology and bidirectional BLAST with S. cerevisiae gene, added by getModelFromHomology

178. succinate dehydrogenase (ubiquinone-6), EC 1.3.5.1
   succinate + ubiquinone-6 ⇌ fumarate + ubiquinol-6  (mitochondrion)
   Genes: YALI0A14784g and YALI0D11374g and YALI0E29667g and YALI0D23397g
   Evidence: PMID 9929002
   Note: Reaction included due to orthology and bidirectional BLAST with S. cerevisiae gene, added by getModelFromHomology, manual curated grRules

179. fumarase, EC 4.2.1.2
   fumarate + H2O ⇌ (S)-malate  (mitochondrion)
   Genes: YALI0C06776g
   Evidence: PMID 9627400
   Note: Reaction included due to orthology and bidirectional BLAST with S. cerevisiae gene, added by getModelFromHomology

180. malate dehydrogenase, EC 1.1.1.37
   (S)-malate + NAD ⇌ H+ + NADH + oxaloacetate  (mitochondrion)
   Genes: YALI0D16753g or YALI0E14190g
   Evidence: PMID 9175438

181. 2-methylcitrate synthase, EC 2.3.3.1
   H2O + oxaloacetate + propionyl-CoA → 2-methylcitrate + coenzyme A + H+  (mitochondrion)
   Genes: YALI0E00638g or YALI0E02684g
   Evidence: PMID 16332871

182. valine transaminase, mitochondiral, EC 2.6.1.42
   2-oxoglutarate + L-valine ⇌ 3-methyl-2-oxobutanoate + L-glutamate  (mitochondrion)
   Genes: YALI0D01265g
   Evidence: PMID 9748245
   Note: Reaction included due to orthology and bidirectional BLAST with S. cerevisiae gene, added by getModelFromHomology

183. ornithine transacetylase, EC 2.3.1.1, 2.3.1.35
   L-glutamate + N(2)-acetyl-L-ornithine → N-acetyl-L-glutamate + ornithine  (mitochondrion)
   Genes: YALI0E13057g
   Note: Reaction included due to bidirectional BLAST with S. cerevisiae gene, added by getModelFromHomology

184. isocitrate dehydrogenase, EC 1.1.1.42
   isocitrate + NADP(+) → 2-oxoglutarate + carbon dioxide + NADPH  (mitochondrion)
   Genes: YALI0F04095g
   Evidence: PMID 1989987, 8099357
   Note: Reaction included due to bidirectional BLAST with S. cerevisiae gene, added by getModelFromHomology

185. aldehyde dehydrogenase (indole-3-acetaldehyde, NADP), EC 1.2.1.5
   H2O + indol-3-ylacetaldehyde + NADP(+) → 2 H+ + indole-3-acetate + NADPH  (mitochondrion)
   Genes: YALI0C03025g or YALI0D07942g or YALI0E00264g or YALI0F04444g
   Evidence: PMID 9675847
   Note: Reaction included due to orthology with S. cerevisiae gene, added by getModelFromHomology

186. 3-isopropylmalate dehydratase, EC 4.2.1.33
   (2R,3S)-3-isopropylmalate ⇌ 2-isopropylmaleic acid + H2O  (cytoplasm)
   Genes: YALI0B01364g
   Evidence: PMID 3071717
   Note: Reaction included due to orthology and bidirectional BLAST with S. cerevisiae gene, added by getModelFromHomology

187. 3-isopropylmalate dehydrogenase, EC 1.1.1.85
   (2R,3S)-3-isopropylmalate + NAD → (2S)-2-isopropyl-3-oxosuccinate + H+ + NADH  (cytoplasm)
   Genes: YALI0C00407g
   Evidence: PMID 6297759
   Note: Identified by MENECO to produce biomass components

188. 2-oxo-4-methyl-3-carboxypentanoate decarboxylation, EC 2.6.1.42
   (2S)-2-isopropyl-3-oxosuccinate + H+ → 4-methyl-2-oxopentanoate + carbon dioxide  (cytoplasm)
   Genes: YALI0F19910g
   Note: Reaction included due to orthology and bidirectional BLAST with S. cerevisiae gene, added by getModelFromHomology

189. 4-hydroxy-L-threonine synthase, EC 4.2.3.1
   H2O + 4-(phosphonooxy)-L-threonine → phosphate + 4-hydroxy-L-threonine  (cytoplasm)
   Genes: YALI0F23221g
   Evidence: PMID 8082795
   Note: Reaction included due to bidirectional BLAST with S. cerevisiae gene, added by getModelFromHomology

190. acetyl-CoA C-acyltransferase (palmitoyl-CoA), EC 2.3.1.16
   3-oxooctadecanoyl-CoA + coenzyme A → acetyl-CoA + palmitoyl-CoA  (peroxisome)
   Genes: YALI0E18568g
   Note: Reaction included due to orthology and bidirectional BLAST with S. cerevisiae gene, added by getModelFromHomology

191. citrate synthase, peroxisomal, EC 2.3.3.16
   acetyl-CoA + H2O + oxaloacetate → coenzyme A + H+ + citrate  (peroxisome)
   Genes: YALI0E00638g or YALI0E02684g
   Evidence: PMID 10587442
   Note: Reaction included due to bidirectional BLAST with S. cerevisiae gene, added by getModelFromHomology

192. malate synthase, EC 2.3.3.9
   acetyl-CoA + glyoxylate + H2O → (S)-malate + coenzyme A + H+  (peroxisome)
   Genes: YALI0D19140g or YALI0E15708g
   Evidence: PMID 11846793

193. malate dehydrogenase, peroxisomal, EC 1.1.1.37
   (S)-malate + NAD ⇌ H+ + NADH + oxaloacetate  (peroxisome)
   Genes: YALI0D16753g or YALI0E14190g
   Evidence: PMID 9175438
   Note: Reaction included due to bidirectional BLAST with S. cerevisiae gene, added by getModelFromHomology

194. aspartate transaminase, EC 2.6.1.1
   2-oxoglutarate + L-aspartate ⇌ L-glutamate + oxaloacetate  (peroxisome)
   Genes: YALI0B02178g or YALI0F29337g
   Evidence: PMID 9288922
   Note: Reaction included due to bidirectional BLAST with S. cerevisiae gene, added by getModelFromHomology

195. tyrosine transaminase, EC 2.6.1.1
   3-(4-hydroxyphenyl)pyruvate + L-glutamate → 2-oxoglutarate + L-tyrosine  (peroxisome)
   Genes: YALI0B02178g or YALI0F29337g
   Note: Reaction included due to bidirectional BLAST with S. cerevisiae gene, added by getModelFromHomology

196. L-erythro-4-hydroxyglutamate:2-oxoglutarate aminotransferase, EC 2.6.1.1
   2-oxoglutarate + erythro-4-hydroxy-L-glutamic acid → 4-hydroxy-2-oxoglutarate + L-glutamate  (peroxisome)
   Genes: YALI0B02178g or YALI0F29337g
   Note: Reaction included due to bidirectional BLAST with S. cerevisiae gene, added by getModelFromHomology

197. acyl-CoA oxidase (hexadecanoyl-CoA), EC 1.3.3.6
   oxygen + palmitoyl-CoA → hexadec-2-enoyl-CoA + hydrogen peroxide  (peroxisome)
   Genes: YALI0D24750g

198. peroxisomal acyl-CoA thioesterase, EC 3.1.2.2
   H2O + palmitoyl-CoA → coenzyme A + H+ + palmitate  (peroxisome)
   Genes: YALI0F14729g
   Evidence: PMID 10092594
   Note: Reaction included due to orthology with S. cerevisiae gene, added by getModelFromHomology

199. acetyl-CoA C-acyltransferase (tetracosanoyl-CoA), EC 2.3.1.16
   3-oxohexacosanoyl-CoA + coenzyme A → acetyl-CoA + tetracosanoyl-CoA  (peroxisome)
   Genes: YALI0E18568g
   Note: Reaction included due to orthology and bidirectional BLAST with S. cerevisiae gene, added by getModelFromHomology

200. acyl-CoA oxidase (tetracosanoyl-CoA), EC 1.3.3.6
   oxygen + tetracosanoyl-CoA → hydrogen peroxide + trans-tetracos-2-enoyl-CoA  (peroxisome)
   Genes: YALI0E32835g or YALI0E06567g or YALI0D24750g or YALI0C23859g or YALI0E27654g or YALI0F10857g
   Evidence: PMID 12697341
   Note: POX2, POX4, POX5

201. acetyl-CoA C-acyltransferase (myristoyl-CoA), EC 2.3.1.16
   3-oxopalmitoyl-CoA + coenzyme A → acetyl-CoA + myristoyl-CoA  (peroxisome)
   Genes: YALI0E18568g
   Note: Reaction included due to orthology and bidirectional BLAST with S. cerevisiae gene, added by getModelFromHomology

202. acyl-CoA oxidase (tetradecanoyl-CoA), EC 1.3.3.6
   myristoyl-CoA + oxygen → hydrogen peroxide + trans-tetradec-2-enoyl-CoA  (peroxisome)
   Genes: YALI0D24750g